Generated by homology with MetaCyc database (JunGeng/Microbiota-D3): sucrose degradation III (sucrose invertase)
Organism: an organism or community that the file does not name
3 reactions and 4 genes.

- ATP + D-Glucose => ADP + D-glucose-6-phosphate + H+ in the system. glucokinase;alpha-D-glucopyranose 6-kinase;ATP:D-glucose 6-phosphotransferase;hexokinase (EC 2.7.1.1, 2.7.1.2), encoded by WP_004843625.1 or WP_024854381.1. Rhea 17825; KEGG R01786, R00299.
- D-glucose-6-phosphate <=> beta-D-fructofuranose 6-phosphate in the system. phosphohexose isomerase;phosphoglucose isomerase;glucose-6-phosphate isomerase;Glucose-6-phosphate isomerase;glucose 6-phosphate isomerase (EC 5.3.1.9), encoded by WP_024853777.1. Rhea 11819; KEGG R00771.
- ATP + beta-D-fructofuranose => ADP + beta-D-fructofuranose 6-phosphate + H+ in the system. fructokinase;ATP:D-fructose 6-phosphotransferase;manno(fructo)kinase (EC 2.7.1.4), encoded by WP_024853252.1. Rhea 16126; KEGG R00760.

Genes: WP_004843625.1, WP_024854381.1, WP_024853252.1, WP_024853777.1